Cardiolipin Biosynthesis CL(i-13:0/a-15:0/a-13:0/i-22:0)[rac] (SMP0592429)

Organism: Rattus norvegicus
Category: Metabolite Pathway / Metabolic
Propagated by homology from SMP0363833

Description:
Cardiolipin (CL) is an important component of the inner mitochondrial membrane where it constitutes about 20% of the total lipid composition. It is essential for the optimal function of numerous enzymes that are involved in mitochondrial energy metabolism (Wikipedia). Cardiolipin biosynthesis occurs mainly in the mitochondria, but there also exists an alternative synthesis route for CDP-diacylglycerol that takes place in the endoplasmic reticulum. This second route may supplement this pathway. All membrane-localized enzymes are coloured dark green in the image. First, dihydroxyacetone phosphate (or glycerone phosphate) from glycolysis is used by the cytosolic enzyme glycerol-3-phosphate dehydrogenase [NAD(+)] to synthesize sn-glycerol 3-phosphate. Second, the mitochondrial outer membrane enzyme glycerol-3-phosphate acyltransferase esterifies an acyl-group to the sn-1 position of sn-glycerol 3-phosphate to form 1-acyl-sn-glycerol 3-phosphate (lysophosphatidic acid or LPA). Third, the enzyme 1-acyl-sn-glycerol-3-phosphate acyltransferase converts LPA into phosphatidic acid (PA or 1,2-diacyl-sn-glycerol 3-phosphate) by esterifying an acyl-group to the sn-2 position of the glycerol backbone. PA is then transferred to the inner mitochondrial membrane to continue cardiolipin synthesis. Fourth, magnesium-dependent phosphatidate cytidylyltransferase catalyzes the conversion of PA into CDP-diacylglycerol. Fifth, CDP-diacylglycerol--glycerol-3-phosphate 3-phosphatidyltransferase synthesizes phosphatidylglycerophosphate (PGP). Sixth, phosphatidylglycerophosphatase and protein-tyrosine phosphatase dephosphorylates PGP to form phosphatidylglycerol (PG). Last, cardiolipin synthase catalyzes the synthesis of cardiolipin by transferring a phosphatidyl group from a second CDP-diacylglycerol to PG. It requires a divalent metal cation cofactor.

References:
PMID 15057822, PMID 22673903, PMID 15489334, PMID 15632090